Arginine and proline metabolism in Flavonifractor plautii YL31
Subsystem of EMBL GEMs Flavonifractor plautii YL31, a genome-scale metabolic model of Flavonifractor plautii YL31. It holds 26 reactions and 24 genes.
The model file names no subsystems; reactions are grouped by the subsystem or pathway that their identifiers have in BiGG, VMH, KEGG or MetaCyc, so a group may be only a fragment of its pathway.

1. Aminopeptidase (pro-gly) (AMPTASEPG)
   H2O + L-Prolinylglycine → Glycine + L-Proline  (cytosol)
   Genes: WP_065535655.1

2. Carbamoyl-phosphate synthase (glutamine-hydrolysing) (CBPS), EC 6.3.5.5
   2 ATP + L-Glutamine + H2O + Bicarbonate → 2 ADP + Carbamoyl phosphate + L-Glutamate + 2 H+ + Phosphate  (cytosol)
   Genes: WP_065534494.1 and WP_084461944.1

3. Ornithine carbamoyltransferase (OCBT), EC 2.1.3.3
   Carbamoyl phosphate + Ornithine ⇌ L-Citrulline + H+ + Phosphate  (cytosol)
   Genes: WP_009259623.1 or WP_065535332.1

4. Argininosuccinate synthase (ARGSS), EC 6.3.4.5
   L-Aspartate + ATP + L-Citrulline → AMP + N(omega)-(L-Arginino)succinate + H+ + Diphosphate  (cytosol)
   Genes: WP_044939685.1

5. Argininosuccinate lyase (ARGSL), EC 4.3.2.1
   N(omega)-(L-Arginino)succinate ⇌ L-Arginine + Fumarate  (cytosol)
   Genes: argH [WP_007488845_1] or WP_065535416.1

6. Arginine decarboxylase (ARGDC), EC 4.1.1.19
   L-Arginine + H+ → Agmatine + CO2  (cytosol)
   Genes: WP_084462080.1

7. Agmatinase (AGMT), EC 3.5.3.11
   Agmatine + H2O → Putrescine + Urea  (cytosol)
   Genes: WP_009257371.1 or WP_055178965.1 or WP_065535361.1

8. Putrescine Transaminase (PTRCTA), EC 2.6.1.82
   2-Oxoglutarate + Putrescine → 4-Aminobutanal + L-Glutamate  (cytosol)

9. Aminobutyraldehyde dehydrogenase (ABUTD), EC 1.2.1.3
   4-Aminobutanal + H2O + Nicotinamide adenine dinucleotide → 4-Aminobutanoate + 2 H+ + Nicotinamide adenine dinucleotide - reduced  (cytosol)
   Genes: WP_065535739.1

10. N-acetylglutamate synthase (ACGS), EC 2.3.1.1
   Acetyl-CoA + L-Glutamate → N-Acetyl-L-glutamate + Coenzyme A + H+  (cytosol)
   Genes: WP_065534898.1

11. Acetylglutamate kinase (ACGK), EC 2.7.2.8
   N-Acetyl-L-glutamate + ATP → N-Acetyl-L-glutamyl 5-phosphate + ADP  (cytosol)
   Genes: WP_065534897.1

12. N-acetyl-g-glutamyl-phosphate reductase (AGPR), EC 1.2.1.38
   N-Acetyl-L-glutamate 5-semialdehyde + Nicotinamide adenine dinucleotide phosphate + Phosphate ⇌ N-Acetyl-L-glutamyl 5-phosphate + H+ + Nicotinamide adenine dinucleotide phosphate - reduced  (cytosol)
   Genes: WP_024723158.1

13. Acetylornithine transaminase (ACOTA), EC 2.6.1.11
   N2-Acetyl-L-ornithine + 2-Oxoglutarate ⇌ N-Acetyl-L-glutamate 5-semialdehyde + L-Glutamate  (cytosol)
   Genes: WP_065534896.1

14. N-acetylornithine deacetylase (NACODA)
   N-Acetyl-L-glutamate 5-semialdehyde + H2O → Acetate + L-Glutamate 5-semialdehyde  (cytosol)

15. L-glutamate 5-semialdehyde dehydratase (spontaneous) (G5SADs)
   L-Glutamate 5-semialdehyde → 1-Pyrroline-5-carboxylate + H+ + H2O  (cytosol)
   Genes: none (spontaneous)

16. Pyrroline-5-carboxylate reductase (P5CR), EC 1.5.1.2
   1-Pyrroline-5-carboxylate + 2 H+ + Nicotinamide adenine dinucleotide phosphate - reduced → Nicotinamide adenine dinucleotide phosphate + L-Proline  (cytosol)
   Genes: WP_065534517.1

17. Pyrroline-5-carboxylate reductase(nadh) (P5CRx), EC 1.5.99.8
   1-Pyrroline-5-carboxylate + 2 H+ + Nicotinamide adenine dinucleotide - reduced → Nicotinamide adenine dinucleotide + L-Proline  (cytosol)
   Genes: WP_065534517.1

18. Glutamate 5-kinase (GLU5K), EC 2.7.2.11
   ATP + L-Glutamate → ADP + L-Glutamate 5-phosphate  (cytosol)
   Genes: WP_009258106.1

19. Glutamate-5-semialdehyde dehydrogenase (G5SD), EC 1.2.1.41
   L-Glutamate 5-phosphate + H+ + Nicotinamide adenine dinucleotide phosphate - reduced → L-Glutamate 5-semialdehyde + Nicotinamide adenine dinucleotide phosphate + Phosphate  (cytosol)
   Genes: WP_065533913.1

20. 2-keto-4-methylthiobutyrate transamination (UNK3), EC 2.6.1.5, 2.6.1.57
   L-Glutamate + 2-keto-4-methylthiobutyrate → 2-Oxoglutarate + L-Methionine  (cytosol)
   Genes: GXM20_RS18630 [WP_007493976_1]

21. Gamma-hydroxybutyrate dehydrogenase (NADH) (GHBDHx), EC 1.1.1.61
   H+ + Nicotinamide adenine dinucleotide - reduced + Succinic semialdehyde ⇌ Gamma-hydroxybutyrate + Nicotinamide adenine dinucleotide  (cytosol)

22. 5-methylthioribose kinase (MTRK), EC 2.7.1.100
   5-Methylthio-D-ribose + ATP → ADP + H+ + 5-Methylthio-5-deoxy-D-ribose 1-phosphate  (cytosol)
   Genes: WP_065534872.1

23. 5-methylthioribose-1-phosphate isomerase (MTRI), EC 5.3.1.23
   5-Methylthio-5-deoxy-D-ribose 1-phosphate ⇌ 5-Methylthio-5-deoxy-D-ribulose 1-phosphate  (cytosol)
   Genes: WP_065534653.1

24. 5-Methylthio-5-deoxy-D-ribulose 1-phosphate dehydratase (MDRPD), EC 4.2.1.109
   5-Methylthio-5-deoxy-D-ribulose 1-phosphate → H2O + 2,3-diketo-5-methylthio-1-phosphopentane  (cytosol)

25. 2,3-diketo-5-methylthio-1-phosphopentane degradation reaction (DKMPPD)
   H2O + O2 + 2,3-diketo-5-methylthio-1-phosphopentane → Formate + 2 H+ + Phosphate + 2-keto-4-methylthiobutyrate  (cytosol)

26. Succinate-semialdehyde dehydrogenase (NAD) (SSALx), EC 1.2.1.24
   H2O + Nicotinamide adenine dinucleotide + Succinic semialdehyde → 2 H+ + Nicotinamide adenine dinucleotide - reduced + Succinate  (cytosol)
   Genes: WP_044938852.1

Genes: WP_065535739.1, WP_065534897.1, WP_065534898.1, WP_065534896.1, WP_009257371.1, WP_055178965.1, WP_065535361.1, WP_024723158.1, WP_065535655.1, WP_084462080.1, argH, WP_065535416.1, WP_044939685.1, WP_065534494.1, WP_084461944.1, WP_065533913.1, WP_009258106.1, WP_065534653.1, WP_065534872.1, WP_009259623.1, WP_065535332.1, WP_065534517.1, WP_044938852.1, GXM20_RS18630